Path2Models BMID000000142315: Phosphonate and phosphinate metabolism
Organism: Geobacter sulfurreducens (strain DL-1 / KN400)
2 reactions and 2 genes.
The model assigns no subsystems; reactions are grouped by the KEGG pathway of their KEGG reaction, so a group may be only a fragment of its pathway. Arrows are two-way because the pipeline did not curate directions.

1. Phosphonoacetate phosphonohydrolase, EC 3.11.1.2
   H2O + hydrogen phosphonatoacetate(2-) ⇌ H(+) + acetate + phosphate  (intracellular)
   Genes: KN400_3382

2. alpha-D-Ribose-1,2-cyclic-phosphate-5-phosphate + H2O <=> D-Ribose 1,5-bisphosphate, EC 3.1.4.55
   kegg_C20440 + H2O ⇌ alpha-D-ribose 1,5-bisphosphate  (intracellular)
   Genes: KN400_2412

Genes: KN400_3382, KN400_2412